A KEGG organism pathway
Organism: Streptomyces sp. PBH53 (Prokaryotes > Bacteria > Actinomycetota > Streptomyces)
The steps and any description are KEGG's general ones. This genome's genes are matched to them by orthology.

Genes
  QR97_18065: carnitine dehydratase [K01796; EC 5.1.99.4]
  QR97_06585: long-chain fatty acid--CoA ligase [K01897; EC 6.2.1.3]
  QR97_06655: long-chain fatty acid--CoA ligase [K01897; EC 6.2.1.3]
  QR97_08135: AMP-dependent synthetase [K01897; EC 6.2.1.3]
  QR97_10220: acyl-CoA synthetase [K01897; EC 6.2.1.3]
  QR97_13945: long-chain fatty acid--CoA ligase [K01897; EC 6.2.1.3]
  QR97_28445: acyl-CoA synthetase [K01897; EC 6.2.1.3]
  QR97_29145: long-chain fatty acid--CoA ligase [K01897; EC 6.2.1.3]
  QR97_34870: AMP-dependent synthetase [K01897; EC 6.2.1.3]
  QR97_35835: long-chain fatty acid--CoA ligase [K01897; EC 6.2.1.3]
  QR97_21690: NUDIX hydrolase [K03426; EC 3.6.1.22]
  QR97_37400: alkyldihydroxyacetonephosphate synthase [K00803; EC 2.5.1.26]
  QR97_18110: amino acid oxidase [K00273; EC 1.4.3.3]
  QR97_18975: amino acid oxidase [K00273; EC 1.4.3.3]
  QR97_34525: isocitrate dehydrogenase [K00031; EC 1.1.1.42]
  QR97_06925: hydroxymethylglutaryl-CoA lyase [K01640; EC 4.1.3.4]
  QR97_16210: catalase [K03781; EC 1.11.1.6]
  QR97_18835: catalase [K03781; EC 1.11.1.6]
  QR97_32070: catalase [K03781; EC 1.11.1.6]
  QR97_12035: superoxide dismutase [K04564; EC 1.15.1.1]

This pathway is Peroxisome - Streptomyces sp. PBH53.
KEGG pathway stpb04146
Class: Cellular Processes > Transport and catabolism
